One subsystem of KBase model GCF_000194135.1, a genome-scale metabolic model of Hippea maritima DSM 10411: 3 reactions and 3 genes.
The model file names no subsystems; reactions are grouped by the subsystem or pathway that their identifiers have in BiGG, VMH, KEGG or MetaCyc, so a group may be only a fragment of its pathway.

1. UDP-N-acetylmuramate:L-alanine ligase (ADP-forming), EC 6.3.2.8
   ATP + L-Alanine + UDP-MurNAc -> ADP + Phosphate + H+ + UDP-N-acetylmuramoyl-L-alanine  (cytosol)
   Genes: HIPMA_RS05020

2. UDP-N-acetylmuramoyl-L-alanine:D-glutamate ligase(ADP-forming), EC 6.3.2.9
   ATP + D-Glutamate + UDP-N-acetylmuramoyl-L-alanine -> ADP + Phosphate + H+ + UDP-N-acetylmuramoyl-L-alanyl-D-glutamate  (cytosol)
   Genes: HIPMA_RS07875

3. glutamate racemase, EC 5.1.1.3
   L-Glutamate <-> D-Glutamate  (cytosol)
   Genes: HIPMA_RS07860

Subsystem: D-Glutamine and D-glutamate metabolism